Cardiolipin Biosynthesis CL(16:0/16:0/i-19:0/21:0) (SMP0223569)

Organism: Homo sapiens
Category: Metabolic

Description
Cardiolipin (CL) is an important component of the inner mitochondrial membrane where it constitutes about 20% of the total lipid composition. It is essential for the optimal function of numerous enzymes that are involved in mitochondrial energy metabolism (Wikipedia). Cardiolipin biosynthesis occurs mainly in the mitochondria, but there also exists an alternative synthesis route for CDP-diacylglycerol that takes place in the endoplasmic reticulum. This second route may supplement this pathway. All membrane-localized enzymes are coloured dark green in the image. First, dihydroxyacetone phosphate (or glycerone phosphate) from glycolysis is used by the cytosolic enzyme glycerol-3-phosphate dehydrogenase [NAD(+)] to synthesize sn-glycerol 3-phosphate. Second, the mitochondrial outer membrane enzyme glycerol-3-phosphate acyltransferase esterifies an acyl-group to the sn-1 position of sn-glycerol 3-phosphate to form 1-acyl-sn-glycerol 3-phosphate (lysophosphatidic acid or LPA). Third, the enzyme 1-acyl-sn-glycerol-3-phosphate acyltransferase converts LPA into phosphatidic acid (PA or 1,2-diacyl-sn-glycerol 3-phosphate) by esterifying an acyl-group to the sn-2 position of the glycerol backbone. PA is then transferred to the inner mitochondrial membrane to continue cardiolipin synthesis. Fourth, magnesium-dependent phosphatidate cytidylyltransferase catalyzes the conversion of PA into CDP-diacylglycerol. Fifth, CDP-diacylglycerol--glycerol-3-phosphate 3-phosphatidyltransferase synthesizes phosphatidylglycerophosphate (PGP). Sixth, phosphatidylglycerophosphatase and protein-tyrosine phosphatase dephosphorylates PGP to form phosphatidylglycerol (PG). Last, cardiolipin synthase catalyzes the synthesis of cardiolipin by transferring a phosphatidyl group from a second CDP-diacylglycerol to PG. It requires a divalent metal cation cofactor.

Reactions among these elements
1. Dihydroxyacetone phosphate + NADH => Glycerol 3-phosphate + NAD; enzyme: Glycerol-3-phosphate dehydrogenase [NAD(+)], cytoplasmic (GPD1)

Proteins
Glycerol-3-phosphate dehydrogenase [NAD(+)], cytoplasmic (GPD1, P21695); 1-Acyl-sn-glycerol-3-phosphate acyltransferase epsilon (AGPAT5, Q9NUQ2); Phosphatidate cytidylyltransferase 2 (CDS2, O95674); CDP-diacylglycerol--glycerol-3-phosphate 3-phosphatidyltransferase, mitochondrial (PGS1, Q32NB8); Phosphatidylglycerophosphatase and protein-tyrosine phosphatase 1 (PTPMT1, Q8WUK0); Cardiolipin synthase (CRLS1, Q9UJA2); Glycerol-3-phosphate acyltransferase

Genes in the diagram
GPAM

Metabolites
CDP-DG(14:0/14:0); CDP-DG(16:0/14:0); Coenzyme A; Cytidine monophosphate; Cytidine triphosphate; Dihydroxyacetone phosphate; Glycerol 3-phosphate; Hydrogen Ion; LysoPA(16:0/0:0); NAD; NADH; Oleoyl-CoA; PA(16:0/14:0); PG(16:0/16:0); PGP(16:0/14:0); Phosphate; Pyrophosphate; Tetradecanoyl-CoA ; Water

References
PMID 16678169, PMID 21173190, PMID 22409430, PMID 16460752, PMID 24549054, PMID 7772607, PMID 14702039, PMID 17974005